Cardiolipin Biosynthesis CL(16:0/22:6(4Z,7Z,10Z,13Z,16Z,19Z)/18:1(9Z)/16:0) (SMP0027462, PW028339)

Organism: Homo sapiens
Category: Metabolic

Description:
Cardiolipin (CL) is an important component of the inner mitochondrial membrane where it constitutes about 20% of the total lipid composition. It is essential for the optimal function of numerous enzymes that are involved in mitochondrial energy metabolism. (Wikipedia) Cardiolipin biosynthesis occurs mainly in the mitochondria, but there also exists an alternative synthesis route for CDP-diacylglycerol that takes place in the endoplasmic reticulum. This second route may supplement this pathway. All membrane-localized enzymes are coloured dark green in the image. First, dihydroxyacetone phosphate (or glycerone phosphate) from glycolysis is used by the cytosolic enzyme glycerol-3-phosphate dehydrogenase [NAD(+)] to synthesize sn-glycerol 3-phosphate. Second, the mitochondrial outer membrane enzyme glycerol-3-phosphate acyltransferase esterifies an acyl-group to the sn-1 position of sn-glycerol 3-phosphate to form 1-acyl-sn-glycerol 3-phosphate (lysophosphatidic acid or LPA). Third, the enzyme 1-acyl-sn-glycerol-3-phosphate acyltransferase converts LPA into phosphatidic acid (PA or 1,2-diacyl-sn-glycerol 3-phosphate) by esterifying an acyl-group to the sn-2 position of the glycerol backbone. PA is then transferred to the inner mitochondrial membrane to continue cardiolipin synthesis. Fourth, magnesium-dependent phosphatidate cytidylyltransferase catalyzes the conversion of PA into CDP-diacylglycerol. Fifth, CDP-diacylglycerol--glycerol-3-phosphate 3-phosphatidyltransferase synthesizes phosphatidylglycerophosphate (PGP). Sixth, phosphatidylglycerophosphatase and protein-tyrosine phosphatase dephosphorylates PGP to form phosphatidylglycerol (PG). Last, cardiolipin synthase catalyzes the synthesis of cardiolipin by transferring a phosphatidyl group from a second CDP-diacylglycerol to PG. It requires a divalent metal cation cofactor.

Proteins:
Phosphatidate cytidylyltransferase 2 (CDS2, O95674); Cardiolipin synthase (CRLS1, Q9UJA2); CDP-diacylglycerol--glycerol-3-phosphate 3-phosphatidyltransferase, mitochondrial (PGS1, Q32NB8); Glycerol-3-phosphate acyltransferase 1, mitochondrial (GPAM, Q9HCL2); Glycerol-3-phosphate dehydrogenase [NAD(+)], cytoplasmic (GPD1, P21695); Phosphatidylglycerophosphatase and protein-tyrosine phosphatase 1 (PTPMT1, Q8WUK0); 1-acyl-sn-glycerol-3-phosphate acyltransferase epsilon (AGPAT5, Q9NUQ2)

Metabolites:
CDP-DG(16:0/22:6(4Z,7Z,10Z,13Z,16Z,19Z)); CDP-DG(18:1(9Z)/16:0); CL(16:0/22:6(4Z,7Z,10Z,13Z,16Z,19Z)/18:1(9Z)/16:0); Coenzyme A; Cytidine monophosphate; Cytidine triphosphate; Dihydroxyacetone phosphate; Docosahexaenoyl-CoA; Glycerol 3-phosphate; Hydrogen Ion; LPA(16:0/0:0); NAD; NADH; PA(16:0/22:6(4Z,7Z,10Z,13Z,16Z,19Z)); PG(16:0/22:6(4Z,7Z,10Z,13Z,16Z,19Z)); PGP(16:0/22:6(4Z,7Z,10Z,13Z,16Z,19Z)); Palmityl-CoA; Phosphate; Pyrophosphate; Water

Steps:
1. NADH + Dihydroxyacetone phosphate + Hydrogen Ion => NAD + Glycerol 3-phosphate; catalysed by Glycerol-3-phosphate dehydrogenase [NAD(+)], cytoplasmic (GPD1)
2. Palmityl-CoA + Glycerol 3-phosphate => Coenzyme A + LPA(16:0/0:0); catalysed by Glycerol-3-phosphate acyltransferase 1, mitochondrial (GPAM)
3. Docosahexaenoyl-CoA + LPA(16:0/0:0) => Coenzyme A + PA(16:0/22:6(4Z,7Z,10Z,13Z,16Z,19Z)); catalysed by 1-acyl-sn-glycerol-3-phosphate acyltransferase epsilon (AGPAT5)
4. Cytidine triphosphate + PA(16:0/22:6(4Z,7Z,10Z,13Z,16Z,19Z)) => CDP-DG(16:0/22:6(4Z,7Z,10Z,13Z,16Z,19Z)) + Pyrophosphate; catalysed by Phosphatidate cytidylyltransferase 2 (CDS2); EC 2.7.7.41
5. CDP-DG(16:0/22:6(4Z,7Z,10Z,13Z,16Z,19Z)) + Glycerol 3-phosphate => Cytidine monophosphate + PGP(16:0/22:6(4Z,7Z,10Z,13Z,16Z,19Z)); catalysed by CDP-diacylglycerol--glycerol-3-phosphate 3-phosphatidyltransferase, mitochondrial (PGS1); EC 2.7.8.5
6. Water + PGP(16:0/22:6(4Z,7Z,10Z,13Z,16Z,19Z)) => PG(16:0/22:6(4Z,7Z,10Z,13Z,16Z,19Z)) + Phosphate; catalysed by Phosphatidylglycerophosphatase and protein-tyrosine phosphatase 1 (PTPMT1)
7. CDP-DG(18:1(9Z)/16:0) + PG(16:0/22:6(4Z,7Z,10Z,13Z,16Z,19Z)) => Cytidine monophosphate + CL(16:0/22:6(4Z,7Z,10Z,13Z,16Z,19Z)/18:1(9Z)/16:0); catalysed by Cardiolipin synthase (CRLS1)

Linked pathways:
Glycolysis via Dihydroxyacetone phosphate

References:
PMID 16678169, PMID 21173190, PMID 22409430, PMID 18238778, PMID 16460752, PMID 24549054, PMID 7772607, PMID 14702039, PMID 17974005